AGORA 1.03 Lactobacillus reuteri CF48-3A: Plant polysaccharide degradation
Organism: Lactobacillus reuteri CF48-3A
5 reactions and 2 genes.

reaction | equation | compartment | EC | gene rule | PMID
MANA4: Alpha-galactosidase (EC 3.2.1.22) | H2O + mannotriose (beta-1,4) ⇌ D-Galactose + Melibiose | cytosol | - | 525341.3.peg.1620 | -
STYSGH: a-galactosidase (stachyose) | H2O + Stachyose ⇌ D-Galactose + Raffinose | cytosol | - | 525341.3.peg.1620 | -
RAFGH: Raffinose galactohydrolase | H2O + Raffinose → D-Galactose + Sucrose | cytosol | 3.2.1, 3.2.1.22 | 525341.3.peg.1620 | -
SUCR: sucrose hydrolyzing enzyme | H2O + Sucrose → D-Fructose + D-glucose | cytosol | 2.4.1.10, 2.4.1.4, 2.4.1.9 | 525341.3.peg.286 | -
GALS3: a-galactosidase (melibiose) | H2O + Melibiose → D-Galactose + D-glucose | cytosol | 3.2.1.22 | 525341.3.peg.1620 | -

Genes: 525341.3.peg.1620, 525341.3.peg.286